One subsystem of Lactobacillus reuteri strain MM34-4A (Tjmoutinho/Lactobacillus), a genome-scale metabolic model of Limosilactobacillus reuteri: 15 reactions and 16 genes.
The model file names no subsystems; reactions are grouped by the subsystem or pathway that their identifiers have in BiGG, VMH, KEGG or MetaCyc, so a group may be only a fragment of its pathway.

1. ATP:L-aspartate 4-phosphotransferase, EC 2.7.2.4
   ATP + L-Aspartate <-> ADP + 4-Phospho-L-aspartate  (cytosol)
   Genes: 1598_._290_._peg_._266

2. L-Aspartate-4-semialdehyde:NADP+ oxidoreductase (phosphorylating), EC 1.2.1.11
   NADPH + H+ + 4-Phospho-L-aspartate -> NADP + Phosphate + L-Aspartate4-semialdehyde  (cytosol)
   Genes: 1598_._290_._peg_._259 or 1598_._290_._peg_._259

3. L-Homoserine:NAD+ oxidoreductase, EC 1.1.1.3
   NAD + L-Homoserine <-> NADH + H+ + L-Aspartate4-semialdehyde  (cytosol)
   Genes: 1598_._290_._peg_._1113 or 1598_._290_._peg_._1113

4. L-Homoserine:NADP+ oxidoreductase, EC 1.1.1.3
   NADP + L-Homoserine <-> NADPH + H+ + L-Aspartate4-semialdehyde  (cytosol)
   Genes: 1598_._290_._peg_._1113 or 1598_._290_._peg_._1113

5. ATP:(R)-glycerate 3-phosphotransferase, EC 2.7.1.31
   ATP + Glycerate <-> ADP + H+ + 3-Phosphoglycerate  (cytosol)
   Genes: 1598_._290_._peg_._256

6. ATP:L-homoserine O-phosphotransferase, EC 2.7.1.39
   ATP + L-Homoserine <-> ADP + H+ + O-Phospho-L-homoserine  (cytosol)
   Genes: 1598_._290_._peg_._1112

7. O-phospho-L-homoserine phosphate-lyase (adding water;L-threonine-forming), EC 4.2.3.1, 4.2.99.2
   H2O + O-Phospho-L-homoserine -> Phosphate + L-Threonine  (cytosol)
   Genes: 1598_._290_._peg_._1114

8. rxn12191, EC 1.1.1.-, 1.1.1.1
   NADP + Choline <-> NADPH + H+ + Betaine aldehyde  (cytosol)
   Genes: 1598_._290_._peg_._1511 or 1598_._290_._peg_._398 or 1598_._290_._peg_._904

9. choline dehydrogenase, EC 1.1.1.1
   NAD + Choline <-> NADH + H+ + Betaine aldehyde  (cytosol)
   Genes: 1598_._290_._peg_._1511 or 1598_._290_._peg_._398 or 1598_._290_._peg_._904

10. L-cystathionine cysteine-lyase (deaminating; 2-oxobutanoate-forming), EC 4.4.1.1
   H2O + Cystathionine -> NH3 + L-Cysteine + 2-Oxobutyrate  (cytosol)
   Genes: 1598_._290_._peg_._924

11. L-serine hydro-lyase (adding hydrogen sulfide, L-cysteine-forming), EC 4.2.1.22
   L-Serine + H+ + H2S <-> H2O + L-Cysteine  (cytosol)
   Genes: 1598_._290_._peg_._1367

12. L-serine ammonia-lyase, EC 4.2.1.13, 4.3.1.17, 4.3.1.19
   L-Serine -> NH3 + Pyruvate  (cytosol)
   Genes: 1598_._290_._peg_._1718 and 1598_._290_._peg_._1719

13. 5,10-Methylenetetrahydrofolate:glycine hydroxymethyltransferase, EC 2.1.2.1
   H2O + Glycine + 5-10-Methylenetetrahydrofolate <-> L-Serine + Tetrahydrofolate  (cytosol)
   Genes: 1598_._290_._peg_._795

14. L-serine hydro-lyase [adding 1-C-(indol-3-yl)glycerol 3-phosphate; L-tryptophan and glyceraldehyde-3-phosphate-forming], EC 4.2.1.20
   L-Serine + Indoleglycerol phosphate -> H2O + L-Tryptophan + Glyceraldehyde3-phosphate  (cytosol)
   Genes: 1598_._290_._peg_._8

15. S-aminomethyldihydrolipoylprotein:(6S)-tetrahydrofolate aminomethyltransferase (ammonia-forming), EC 2.1.2.10
   Tetrahydrofolate + S-Aminomethyldihydrolipoylprotein -> NH3 + 5-10-Methylenetetrahydrofolate + Dihydrolipolprotein  (cytosol)
   Genes: 1598_._290_._peg_._1102

Subsystem: Glycine, serine and threonine metabolism